One subsystem of Leptolyngbya_sp.O-77 (paromita98/RECONSTRUCTION-OF-GENOME-SCALE-METABOLIC-MODEL), a genome-scale metabolic model of an organism or community that the file does not name: 46 reactions and 9 genes.

- NAD + Ethanol ⇌ H+ + NADH + Acetaldehyde in the cytosol. Ethanol:NAD+ oxidoreductase (EC 1.1.1.1), encoded by NZ_AP017367_1_4647411_4644808. KEGG R00754; MetaNetX MNXR95725.
- H2O + NAD + Acetaldehyde → 2 H+ + NADH + Acetate in the cytosol. Acetaldehyde:NAD+ oxidoreductase (EC 1.2.1.5), encoded by NZ_AP017367_1_1610147_1608759 or NZ_AP017367_1_2937653_2939086 or NZ_AP017367_1_3377051_3378466 or NZ_AP017367_1_3406301_3404772 or NZ_AP017367_1_834829_833447. KEGG R00710; MetaNetX MNXR95749.
- H2O + NADP + Acetaldehyde → 2 H+ + NADPH + Acetate in the cytosol. Acetaldehyde:NADP+ oxidoreductase (EC 1.2.1.5), encoded by NZ_AP017367_1_1610147_1608759 or NZ_AP017367_1_3377051_3378466 or NZ_AP017367_1_3406301_3404772 or NZ_AP017367_1_834829_833447. KEGG R00711; MetaNetX MNXR95750.
- 2 H+ + NADH + beta-Alanine ⇌ H2O + NAD + 3-Aminopropanal in the cytosol. 3-aminopropanal:NAD+ oxidoreductase (EC 1.2.1.5), encoded by NZ_AP017367_1_1610147_1608759 or NZ_AP017367_1_2937653_2939086 or NZ_AP017367_1_3377051_3378466 or NZ_AP017367_1_3406301_3404772 or NZ_AP017367_1_834844_833453. KEGG R00904; MetaNetX MNXR95748.
- NAD + Glycerol ⇌ H+ + NADH + D-Glyceraldehyde in the cytosol. Glycerol:NAD+ oxidoreductase (EC 1.1.1.1), encoded by NZ_AP017367_1_4647411_4644808. KEGG R01036; MetaNetX MNXR95709.
- NAD + Retinol ⇌ H+ + NADH + Retinal in the cytosol. Retinol:NAD+ oxidoreductase (EC 1.1.1.1), encoded by NZ_AP017367_1_4647411_4644808. KEGG R02124; MetaNetX MNXR103439.
- H+ + NADH + Propanal ⇌ NAD + Optal in the cytosol. Propane-1,3-diol:NAD+ 1-oxidoreductase (EC 1.1.1.1), encoded by NZ_AP017367_1_4647411_4644808. KEGG R02377; MetaNetX MNXR95727.
- NAD + 2-phenylethanol ⇌ H+ + NADH + alpha-Tolualdehyde in the cytosol. Phenylethylalcohol:NAD+ oxidoreductase (EC 1.1.1.1), encoded by NZ_AP017367_1_4647411_4644808. KEGG R02611; MetaNetX MNXR95722.
- H2O + NAD + alpha-Tolualdehyde ⇌ H+ + NADH + PACT in the cytosol. Phenylacetaldehyde:NAD+ oxidoreductase (EC 1.2.1.5), encoded by NZ_AP017367_1_1610147_1608759 or NZ_AP017367_1_3377051_3378466 or NZ_AP017367_1_3406301_3404772 or NZ_AP017367_1_834829_833447. KEGG R02536; MetaNetX MNXR95743.
- H2O + NADP + alpha-Tolualdehyde ⇌ H+ + NADPH + PACT in the cytosol. Aldehyde:NADP+ oxidoreductase (EC 1.2.1.5), encoded by NZ_AP017367_1_1610147_1608759 or NZ_AP017367_1_3377051_3378466 or NZ_AP017367_1_3406301_3404772 or NZ_AP017367_1_834829_833447. KEGG R02537; MetaNetX MNXR95742.
- H2O + NAD + Protocatechuatealdehyde ⇌ 2 H+ + NADH + Homoprotocatechuate in the cytosol. 3,4-Dihydroxyphenylacetaldehyde:NAD+ oxidoreductase (EC 1.2.1.5), encoded by NZ_AP017367_1_1610147_1608759 or NZ_AP017367_1_2937653_2939086 or NZ_AP017367_1_3377051_3378466 or NZ_AP017367_1_3406301_3404772 or NZ_AP017367_1_834844_833453. KEGG R03300; MetaNetX MNXR94831.
- H2O + NADP + Protocatechuatealdehyde ⇌ 2 H+ + NADPH + Homoprotocatechuate in the cytosol. 3,4-Dihydroxyphenylacetaldehyde:NADP+ oxidoreductase (EC 1.2.1.5), encoded by NZ_AP017367_1_1610147_1608759 or NZ_AP017367_1_3377051_3378466 or NZ_AP017367_1_3406301_3404772 or NZ_AP017367_1_834829_833447. KEGG R03302; MetaNetX MNXR94839.
- NAD + Tyrosol ⇌ H+ + NADH + 4-Hydroxyphenylacetaldehyde in the cytosol. 4-Hydroxyphenylethanol:NAD+ oxidoreductase (EC 1.1.1.1), encoded by NZ_AP017367_1_4647411_4644808. KEGG R04304; MetaNetX MNXR108795.
- H2O + NAD + 4-Hydroxyphenylacetaldehyde ⇌ 2 H+ + NADH + 4-Hydroxyphenylacetate in the cytosol. 4-Hydroxyphenylacetaldehyde:NAD+ oxidoreductase (EC 1.2.1.5), encoded by NZ_AP017367_1_1610198_1608768 or NZ_AP017367_1_2937653_2939098 or NZ_AP017367_1_3377051_3378466 or NZ_AP017367_1_3406301_3404772 or NZ_AP017367_1_834829_833447. MetaNetX MNXR95004.
- H2O + NADP + 4-Hydroxyphenylacetaldehyde ⇌ 2 H+ + NADPH + 4-Hydroxyphenylacetate in the cytosol. 4-Hydroxyphenylacetaldehyde:NADP+ oxidoreductase (EC 1.2.1.5), encoded by NZ_AP017367_1_1610147_1608759 or NZ_AP017367_1_3377051_3378466 or NZ_AP017367_1_3406301_3404772 or NZ_AP017367_1_834829_833447. MetaNetX MNXR95016.
- NAD + 5beta-Cholestane-3alpha,7alpha,26-triol ⇌ H+ + NADH + 3alpha,7alpha-Dihydroxy-5beta-cholestan-26-al in the cytosol. rxn03282 (EC 1.1.1.1), encoded by NZ_AP017367_1_4647411_4644808. KEGG R04805; MetaNetX MNXR109129.
- NAD + 3,4-Dihydroxyphenylethyleneglycol ⇌ H+ + NADH + 3,4-Dihydroxymandelaldehyde in the cytosol. 3,4-Dihydroxyphenylethyleneglycol:NAD+ oxidoreductase (EC 1.1.1.1), encoded by NZ_AP017367_1_4647411_4644808. KEGG R04880; MetaNetX MNXR94833.
- H2O + NAD + 3,4-Dihydroxymandelaldehyde ⇌ 2 H+ + NADH + Dihydroxymandelic acid in the cytosol. 3,4-Dihydroxymandelaldehyde:NAD+ oxidoreductase (EC 1.2.1.5), encoded by NZ_AP017367_1_1610147_1608759 or NZ_AP017367_1_2937653_2939086 or NZ_AP017367_1_3377051_3378466 or NZ_AP017367_1_3406301_3404772 or NZ_AP017367_1_834829_833447. KEGG R04882; MetaNetX MNXR109188.
- H2O + NADP + 3,4-Dihydroxymandelaldehyde ⇌ 2 H+ + NADPH + Dihydroxymandelic acid in the cytosol. 3,4-Dihydroxymandelaldehyde:NADP+ oxidoreductase (EC 1.2.1.5), encoded by NZ_AP017367_1_1610147_1608759 or NZ_AP017367_1_3377051_3378466 or NZ_AP017367_1_3406301_3404772 or NZ_AP017367_1_834829_833447. KEGG R04883; MetaNetX MNXR109189.
- H2O + NAD + 3-Methoxy-4-hydroxyphenylacetaldehyde ⇌ 2 H+ + NADH + Homovanillate in the cytosol. 3-Methoxy-4-hydroxyphenylacetaldehyde:NAD+ oxidoreductase (EC 1.2.1.5), encoded by NZ_AP017367_1_1610147_1608759 or NZ_AP017367_1_3377051_3378466 or NZ_AP017367_1_3406301_3404772 or NZ_AP017367_1_834829_833447. KEGG R04888; MetaNetX MNXR109194.
- H2O + NADP + 3-Methoxy-4-hydroxyphenylacetaldehyde ⇌ 2 H+ + NADPH + Homovanillate in the cytosol. 3-Methoxy-4-hydroxyphenylacetaldehyde:NADP+ oxidoreductase (EC 1.2.1.5), encoded by NZ_AP017367_1_1610147_1608759 or NZ_AP017367_1_3377051_3378466 or NZ_AP017367_1_3406301_3404772 or NZ_AP017367_1_834829_833447. KEGG R04889; MetaNetX MNXR109195.
- H2O + NAD + 3-Methoxy-4-hydroxyphenylglycolaldehyde ⇌ 2 H+ + NADH + Vanillylmandelic acid in the cytosol. 3-Methoxy-4-hydroxyphenylglycolaldehyde:NAD+ oxidoreductase (EC 1.2.1.5), encoded by NZ_AP017367_1_1610147_1608759 or NZ_AP017367_1_2937653_2939086 or NZ_AP017367_1_3377051_3378466 or NZ_AP017367_1_3406301_3404772 or NZ_AP017367_1_834829_833447. KEGG R04891; MetaNetX MNXR109196.
- H2O + NADP + 3-Methoxy-4-hydroxyphenylglycolaldehyde ⇌ 2 H+ + NADPH + Vanillylmandelic acid in the cytosol. 3-Methoxy-4-hydroxyphenylglycolaldehyde:NADP+ oxidoreductase (EC 1.2.1.5), encoded by NZ_AP017367_1_1610147_1608759 or NZ_AP017367_1_3377051_3378466 or NZ_AP017367_1_3406301_3404772 or NZ_AP017367_1_834829_833447. KEGG R04892; MetaNetX MNXR109197.
- H2O + NAD + Methylimidazoleacetaldehyde ⇌ 2 H+ + NADH + Methylimidazoleacetate in the cytosol. 3-Methylimidazole acetaldehyde:NAD+ oxidoreductase (EC 1.2.1.5), encoded by NZ_AP017367_1_1610147_1608759 or NZ_AP017367_1_3377051_3378466 or NZ_AP017367_1_3406301_3404772 or NZ_AP017367_1_834829_833447. KEGG R04996; MetaNetX MNXR109276.
- NAD + Isoamyl alcohol ⇌ H+ + NADH + 3-Methylbutanal in the cytosol. 3-Methylbutanol:NAD(P) oxidoreductase (EC 1.1.1.1), encoded by NZ_AP017367_1_4647411_4644808. MetaNetX MNXR95720.
- NAD + 1-Naphthalenemethanol ⇌ H+ + NADH + 1-Naphthaldehyde in the cytosol. 1-hydroxymethylnaphthalene:NAD+ oxidoreductase (EC 1.1.1.1), encoded by NZ_AP017367_1_4647411_4644808. KEGG R06917; MetaNetX MNXR110642.
- NAD + (2-Naphthyl)methanol ⇌ H+ + NADH + 2-Naphthaldehyde in the cytosol. (2-naphthyl)methanol:NAD+ oxidoreductase (EC 1.1.1.1), encoded by NZ_AP017367_1_4647411_4644808. KEGG R06927; MetaNetX MNXR110652.
- NAD + Chloral hydrate → 2 H+ + NADH + Trichloroacetate in the cytosol. Chloral:NAD(P)+ oxidoreductase (EC 1.2.1.5), encoded by NZ_AP017367_1_1610147_1608759 or NZ_AP017367_1_3377051_3378466 or NZ_AP017367_1_3406301_3404772 or NZ_AP017367_1_834829_833447. KEGG R07104; MetaNetX MNXR110812.
- H+ + NADH + Chloral hydrate → H2O + NAD + Trichloroethanol in the cytosol. Trichloroethanol:NAD+ oxidoreductase (EC 1.1.1.1), encoded by NZ_AP017367_1_4647411_4644808. KEGG R07105; MetaNetX MNXR110813.
- H2O + NAD + Butanal → 2 H+ + NADH + Butyrate in the cytosol. aldehyde dehydrogenase [NAD(P)+] (EC 1.2.1.5), encoded by NZ_AP017367_1_1610147_1608759 or NZ_AP017367_1_3377051_3378466 or NZ_AP017367_1_3406301_3404772 or NZ_AP017367_1_834829_833447.
- H2O + NADP + Indoleacetaldehyde ⇌ 2 H+ + NADPH + Indoleacetate in the cytosol. aldehyde dehydrogenase (indole-3-acetaldehyde, NADP), mitochondrial (EC 1.2.1.5), encoded by NZ_AP017367_1_1610147_1608759 or NZ_AP017367_1_3377051_3378466 or NZ_AP017367_1_3406301_3404772 or NZ_AP017367_1_834829_833447.
- H2O + NAD + Decanal ⇌ 2 H+ + NADH + Decanoate in the cytosol. aldehyde dehydrogenase [NAD(P)+] (EC 1.2.1.5), encoded by NZ_AP017367_1_1610147_1608759 or NZ_AP017367_1_3377051_3378466 or NZ_AP017367_1_3406301_3404772 or NZ_AP017367_1_834829_833447. MetaNetX MNXR120268.
- H2O + NAD + Dodecanal ⇌ 2 H+ + NADH + ddca in the cytosol. aldehyde dehydrogenase [NAD(P)+] (EC 1.2.1.5), encoded by NZ_AP017367_1_1610147_1608759 or NZ_AP017367_1_3377051_3378466 or NZ_AP017367_1_3406301_3404772 or NZ_AP017367_1_834829_833447. MetaNetX MNXR120269.
- H2O + NAD + tetradecanal ⇌ 2 H+ + NADH + Myristic acid in the cytosol. aldehyde dehydrogenase [NAD(P)+] (EC 1.2.1.5), encoded by NZ_AP017367_1_1610147_1608759 or NZ_AP017367_1_3377051_3378466 or NZ_AP017367_1_3406301_3404772 or NZ_AP017367_1_834829_833447.
- H2O + NAD + pentanal ⇌ 2 H+ + NADH + Valerate in the cytosol. aldehyde dehydrogenase [NAD(P)+] (EC 1.2.1.5), encoded by NZ_AP017367_1_1610147_1608759 or NZ_AP017367_1_3377051_3378466 or NZ_AP017367_1_3406301_3404772 or NZ_AP017367_1_834829_833447.
- H2O + NAD + hexanal ⇌ 2 H+ + NADH + Hexanoate in the cytosol. aldehyde dehydrogenase [NAD(P)+] (EC 1.2.1.5), encoded by NZ_AP017367_1_1610147_1608759 or NZ_AP017367_1_3377051_3378466 or NZ_AP017367_1_3406301_3404772 or NZ_AP017367_1_834829_833447.
- H2O + NAD + Heptanal ⇌ 2 H+ + NADH + HPA in the cytosol. aldehyde dehydrogenase [NAD(P)+] (EC 1.2.1.5), encoded by NZ_AP017367_1_1610147_1608759 or NZ_AP017367_1_3377051_3378466 or NZ_AP017367_1_3406301_3404772 or NZ_AP017367_1_834829_833447.
- H2O + NAD + nonanal ⇌ 2 H+ + NADH + Nonanoate in the cytosol. aldehyde dehydrogenase [NAD(P)+] (EC 1.2.1.5), encoded by NZ_AP017367_1_1610147_1608759 or NZ_AP017367_1_3377051_3378466 or NZ_AP017367_1_3406301_3404772 or NZ_AP017367_1_834829_833447.
- H+ + NADH + Aldophosphamide ⇌ NAD + Alcophosphamide in the cytosol. alcophosphamide:NAD+ oxidoreductase (EC 1.1.1.1), encoded by NZ_AP017367_1_4647411_4644808. KEGG R08281; MetaNetX MNXR111836.
- H2O + NAD + Aldophosphamide ⇌ 2 H+ + NADH + Carboxyphosphamide in the cytosol. carboxyphosphamide:NAD+ oxidoreductase (EC 1.2.1.5), encoded by NZ_AP017367_1_1610147_1608759 or NZ_AP017367_1_3377051_3378466 or NZ_AP017367_1_3406301_3404772 or NZ_AP017367_1_834829_833447. KEGG R08282; MetaNetX MNXR111837.
- H2O + NADP + Aldophosphamide ⇌ 2 H+ + NADPH + Carboxyphosphamide in the cytosol. carboxyphosphamide:NADP+ oxidoreductase (EC 1.2.1.5), encoded by NZ_AP017367_1_1610147_1608759 or NZ_AP017367_1_3377051_3378466 or NZ_AP017367_1_3406301_3404772 or NZ_AP017367_1_834829_833447. KEGG R08283; MetaNetX MNXR111838.
- NAD + 2-Phenyl-1,3-propanediol monocarbamate ⇌ H+ + NADH + 3-Carbamoyl-2-phenylpropionaldehyde in the cytosol. 2-phenyl-1,3-propanediol monocarbamate:NAD+ oxidoreductase (EC 1.1.1.1), encoded by NZ_AP017367_1_4647411_4644808. KEGG R08306; MetaNetX MNXR111858.
- H2O + NAD + 3-Carbamoyl-2-phenylpropionaldehyde ⇌ 2 H+ + NADH + 3-Carbamoyl-2-phenylpropionic acid in the cytosol. 3-carbamoyl-2-phenylpropionaldehyde:NAD+ oxidoreductase (EC 1.2.1.5), encoded by NZ_AP017367_1_1610147_1608759 or NZ_AP017367_1_3377051_3378466 or NZ_AP017367_1_3406301_3404772 or NZ_AP017367_1_834829_833447. KEGG R08307; MetaNetX MNXR111859.
- NAD + 4-Hydroxy-5-phenyltetrahydro-1,3-oxazin-2-one ⇌ H+ + NADH + 5-Phenyl-1,3-oxazinane-2,4-dione in the cytosol. 4-hydroxy-5-phenyltetrahydro-1,3-oxazin-2-one:NAD+ oxidoreductase (EC 1.1.1.1), encoded by NZ_AP017367_1_4647411_4644808. KEGG R08310; MetaNetX MNXR111862.
- NAD + trans-3-Chloro-2-propene-1-ol ⇌ H+ + NADH + 3-Chloroallyl aldehyde in the cytosol. trans-3-Chloro-2-propene-1-ol:NAD+ oxidoreductase (EC 1.1.1.1), encoded by NZ_AP017367_1_4647411_4644808. KEGG R05233; MetaNetX MNXR109409.
- NAD + cis-3-Chloro-2-propene-1-ol ⇌ H+ + NADH + cis-3-Chloroallyl aldehyde in the cytosol. cis-3-Chloro-2-propene-1-ol:NAD+ oxidoreductase (EC 1.1.1.1), encoded by NZ_AP017367_1_4647411_4644808. KEGG R05234; MetaNetX MNXR109410.

Genes: NZ_AP017367_1_1610147_1608759, NZ_AP017367_1_2937653_2939086, NZ_AP017367_1_3377051_3378466, NZ_AP017367_1_3406301_3404772, NZ_AP017367_1_834829_833447, NZ_AP017367_1_4647411_4644808, NZ_AP017367_1_834844_833453, NZ_AP017367_1_1610198_1608768, NZ_AP017367_1_2937653_2939098

Subsystem: L-tryptophan degradation V (side chain pathway)